One subsystem of Path2Models BMID000000141036, a genome-scale metabolic model of Nocardia cyriacigeorgica (strain GUH-2): 31 reactions and 80 genes.
The model assigns no subsystems; reactions are grouped by the KEGG pathway of their KEGG reaction, so a group may be only a fragment of its pathway. Arrows are two-way because the pipeline did not curate directions.

1. Succinate:CoA ligase (ADP-forming), EC 6.2.1.4, 6.2.1.5
   ADP + phosphate + succinyl-CoA(5-) ⇌ CoA + succinate(2-) + ATP  (intracellular)
   Genes: NOCYR_4760 or NOCYR_4761

2. Succinate:(acceptor) oxidoreductase, EC 1.3.5.1, 1.3.99.1
   H(+) + succinate(2-) + FAD ⇌ H(+) + FADH2 + fumarate(2-)  (intracellular)
   Genes: NOCYR_1011 or NOCYR_1012 or NOCYR_1013 or NOCYR_1014 or NOCYR_5495 or NOCYR_5496

3. (S)-malate hydro-lyase (fumarate-forming), EC 4.2.1.2
   H2O + fumarate(2-) ⇌ (S)-malate  (intracellular)
   Genes: NOCYR_3382 or NOCYR_4566

4. (S)-malate:NAD+ oxidoreductase, EC 1.1.1.299, 1.1.1.37, 1.1.1.38
   H(+) + NADH(2-) + oxaloacetate ⇌ NAD(+) + (S)-malate  (intracellular)
   Genes: NOCYR_3552

5. succinyl-CoA:malate CoA-transferase, EC 2.8.3.-
   succinyl-CoA(5-) + (S)-malate ⇌ (S)-malyl-CoA + succinate(2-)  (intracellular)
   Genes: NOCYR_4760 or NOCYR_4761

6. (S)-3-Hydroxybutanoyl-CoA:NAD+ oxidoreductase, EC 1.1.1.157, 1.1.1.211, 1.1.1.35
   H(+) + NADH(2-) + acetoacetyl-CoA(4-) ⇌ (S)-3-hydroxybutanoyl-CoA(4-) + NAD(+)  (intracellular)
   Genes: NOCYR_0266 or NOCYR_3593 or NOCYR_5050

7. (S)-3-Hydroxybutanoyl-CoA hydro-lyase, EC 4.2.1.-, 4.2.1.116, 4.2.1.17, 4.2.1.55
   H2O + crotonoyl-CoA(4-) ⇌ (S)-3-hydroxybutanoyl-CoA(4-)  (intracellular)
   Genes: NOCYR_0266 or NOCYR_0392 or NOCYR_0512 or NOCYR_0523 or NOCYR_0541 or NOCYR_0691 or NOCYR_1109 or NOCYR_1111 or NOCYR_2331 or NOCYR_3004 or NOCYR_4053 or NOCYR_5172 or NOCYR_5306

8. 5-methyltetrahydrofolate:NAD+ oxidoreductase, EC 1.5.1.20
   H(+) + NADH(2-) + (6R)-5,10-methylenetetrahydrofolate ⇌ 5-methyltetrahydrofolate(2-) + NAD(+)  (intracellular)
   Genes: NOCYR_1855

9. isocitrate hydro-lyase (cis-aconitate-forming), EC 4.2.1.3
   H2O + cis-aconitate(3-) ⇌ isocitrate(3-)  (intracellular)
   Genes: NOCYR_2622

10. Isocitrate:NADP+ oxidoreductase (decarboxylating), EC 1.1.1.42
   CO(2) + 2-oxoglutarate + NADPH ⇌ NADP(+) + isocitrate(3-)  (intracellular)
   Genes: NOCYR_0982

11. 3-hydroxypropionate:NADP+ oxidoreductase, EC 1.1.1.-, 1.1.1.298
   H(+) + 3-oxopropanoate + NADPH ⇌ NADP(+) + 3-hydroxypropanoate  (intracellular)
   Genes: NOCYR_4544

12. 3-oxopropanoate:NADP+ oxidoreductase (CoA-malonylating), EC 1.2.1.-, 1.2.1.18, 1.2.1.75
   H(+) + malonyl-CoA(5-) + NADPH ⇌ CoA + 3-oxopropanoate + NADP(+)  (intracellular)
   Genes: NOCYR_1107 or NOCYR_1310

13. 5,10-methylenetetrahydrofolate:NADP+ oxidoreductase, EC 1.5.1.5
   (6R)-5,10-methylenetetrahydrofolate + NADP(+) ⇌ (6R)-5,10-methenyltetrahydrofolate + NADPH  (intracellular)
   Genes: NOCYR_2369

14. 5,10-Methenyltetrahydrofolate 5-hydrolase (decyclizing), EC 3.5.4.9, 6.3.4.3
   H2O + (6R)-5,10-methenyltetrahydrofolate ⇌ H(+) + 10-formyltetrahydrofolate(2-)  (intracellular)
   Genes: NOCYR_2369

15. Formate:tetrahydrofolate ligase (ADP-forming), EC 3.5.4.9, 6.3.4.3
   ATP + formate + (6S)-5,6,7,8-tetrahydrofolate ⇌ 10-formyltetrahydrofolate(2-) + ADP + phosphate  (intracellular)
   Genes: NOCYR_4756 or NOCYR_4757

16. citrate hydro-lyase (cis-aconitate-forming), EC 4.2.1.3, 4.2.1.4
   H2O + cis-aconitate(3-) ⇌ citrate  (intracellular)
   Genes: NOCYR_2622

17. acetyl-CoA:oxaloacetate C-acetyltransferase [(pro-S)-carboxymethyl-forming, ADP-phosphorylating], EC 2.3.3.8, 4.1.3.6
   CoA + citrate + ATP ⇌ acetyl-CoA(4-) + oxaloacetate + ADP + phosphate  (intracellular)
   Genes: NOCYR_0665 or NOCYR_0668 or NOCYR_3909 or NOCYR_4458 or NOCYR_4824

18. Acetate:CoA ligase (AMP-forming), EC 6.2.1.1
   diphosphate(3-) + AMP + acetyl-CoA(4-) ⇌ CoA + acetate + ATP  (intracellular)
   Genes: NOCYR_0331 or NOCYR_1904 or NOCYR_3866

19. ATP:acetate phosphotransferase, EC 2.7.2.1, 2.7.2.15
   acetyl phosphate(2-) + ADP ⇌ acetate + ATP  (intracellular)
   Genes: NOCYR_5190

20. Acetyl-CoA:acetyl-CoA C-acetyltransferase, EC 2.3.1.16, 2.3.1.9
   CoA + acetoacetyl-CoA(4-) ⇌ 2 acetyl-CoA(4-)  (intracellular)
   Genes: NOCYR_0265 or NOCYR_0518 or NOCYR_0530 or NOCYR_0534 or NOCYR_1155 or NOCYR_2040 or NOCYR_2319 or NOCYR_2472 or NOCYR_4627 or NOCYR_5323

21. Acetyl-CoA:carbon-dioxide ligase (ADP-forming), EC 6.4.1.2
   H(+) + malonyl-CoA(5-) + ADP + phosphate ⇌ acetyl-CoA(4-) + ATP + bicarbonate  (intracellular)
   Genes: NOCYR_0686 or NOCYR_1052 or NOCYR_4821

22. Pyruvate:carbon-dioxide ligase (ADP-forming), EC 6.4.1.1
   pyruvate + ATP + bicarbonate ⇌ H(+) + oxaloacetate + ADP + phosphate  (intracellular)
   Genes: NOCYR_3905

23. phosphate:oxaloacetate carboxy-lyase (adding phosphate;phosphoenolpyruvate-forming), EC 4.1.1.31
   H(+) + oxaloacetate + phosphate ⇌ CO(2) + H2O + phosphoenolpyruvate  (intracellular)
   Genes: NOCYR_2139 or NOCYR_5342

24. 2-oxoglutarate:ferredoxin oxidoreductase (decarboxylating), EC 1.2.7.3
   2 H(+) + CO(2) + 2 reduced ferredoxin + succinyl-CoA(5-) ⇌ CoA + 2 oxidized ferredoxin + 2-oxoglutarate  (intracellular)
   Genes: NOCYR_3550 or NOCYR_3551 or NOCYR_1031 or NOCYR_1805 or NOCYR_4784 or NOCYR_5082

25. pyruvate:ferredoxin 2-oxidoreductase (CoA-acetylating), EC 1.2.7.-, 1.2.7.1
   H(+) + CO(2) + reduced ferredoxin + acetyl-CoA(4-) ⇌ CoA + oxidized ferredoxin + pyruvate  (intracellular)
   Genes: NOCYR_1031 or NOCYR_1090 or NOCYR_1091 or NOCYR_1092 or NOCYR_1668 or NOCYR_4784 or NOCYR_5082

26. ATP:pyruvate,water phosphotransferase, EC 2.7.9.2
   H2O + pyruvate + ATP ⇌ 2 H(+) + AMP + phosphoenolpyruvate + phosphate  (intracellular)
   Genes: NOCYR_1424 or NOCYR_2916 or NOCYR_3228 or NOCYR_2025

27. Propanoyl-CoA:carbon-dioxide ligase (ADP-forming), EC 6.4.1.3
   H(+) + (S)-methylmalonyl-CoA(5-) + ADP + phosphate ⇌ ATP + bicarbonate + propionyl-CoA(4-)  (intracellular)
   Genes: NOCYR_1057 or NOCYR_5174

28. acetyl-CoA:phosphate acetyltransferase, EC 2.3.1.8
   CoA + acetyl phosphate(2-) ⇌ acetyl-CoA(4-) + phosphate  (intracellular)
   Genes: NOCYR_5191

29. (R)-Methylmalonyl-CoA CoA-carbonylmutase, EC 5.4.99.2
   succinyl-CoA(5-) ⇌ (R)-methylmalonyl-CoA(5-)  (intracellular)
   Genes: NOCYR_2640 or NOCYR_2641

30. Methylmalonyl-CoA epimerase, EC 5.1.99.1
   (R)-methylmalonyl-CoA(5-) ⇌ (S)-methylmalonyl-CoA(5-)  (intracellular)
   Genes: NOCYR_1154

31. 3-Hydroxypropionyl-CoA hydro-lyase, EC 4.2.1.116, 4.2.1.17
   H2O + acryloyl-CoA(4-) ⇌ 3-hydroxypropanoyl-CoA(4-)  (intracellular)
   Genes: NOCYR_0266 or NOCYR_0392 or NOCYR_0512 or NOCYR_0523 or NOCYR_0541 or NOCYR_0691 or NOCYR_1109 or NOCYR_1111 or NOCYR_2331 or NOCYR_3004 or NOCYR_4053 or NOCYR_5172 or NOCYR_5306

Genes: NOCYR_0331, NOCYR_1904, NOCYR_3866, NOCYR_3550, NOCYR_3551, NOCYR_1031, NOCYR_1805, NOCYR_4784, NOCYR_5082, NOCYR_4760, NOCYR_4761, NOCYR_3382, NOCYR_4566, NOCYR_2622, NOCYR_3552, NOCYR_3905, NOCYR_0266, NOCYR_3593, NOCYR_5050, NOCYR_0392, NOCYR_0512, NOCYR_0523, NOCYR_0541, NOCYR_0691, NOCYR_1109, NOCYR_1111, NOCYR_2331, NOCYR_3004, NOCYR_4053, NOCYR_5172, NOCYR_5306, NOCYR_0265, NOCYR_0518, NOCYR_0530, NOCYR_0534, NOCYR_1155, NOCYR_2040, NOCYR_2319, NOCYR_2472, NOCYR_4627, NOCYR_5323, NOCYR_4544, NOCYR_0686, NOCYR_1052, NOCYR_4821, NOCYR_2640, NOCYR_2641, NOCYR_1154, NOCYR_1057, NOCYR_5174, NOCYR_5191, NOCYR_5190, NOCYR_0982, NOCYR_2139, NOCYR_5342, NOCYR_1424, NOCYR_2916, NOCYR_3228, NOCYR_2025, NOCYR_1107, NOCYR_1310, NOCYR_1011, NOCYR_1012, NOCYR_1013, NOCYR_1014, NOCYR_5495, NOCYR_5496, NOCYR_1855, NOCYR_2369, NOCYR_4756, NOCYR_4757, NOCYR_1090, NOCYR_1091, NOCYR_1092, NOCYR_1668, NOCYR_0665, NOCYR_0668, NOCYR_3909, NOCYR_4458, NOCYR_4824

Subsystem: Carbon fixation pathways in prokaryotes